Model Exported from COBRA Toolbox (CarolinSchulte/bacteroid-metabolism): Glutathione metabolism
Organism: an organism or community that the file does not name
3 reactions and 3 genes.

- ATP + L-Glutamate + L-Cysteine → ADP + Phosphate + H+ + gamma-Glutamylcysteine in the cytosol_0. glutamate-cysteine ligase (EC 6.3.2.2), encoded by RL_RS04470. GshA detected in bacteroid proteome; Pea bacteroids contain high levels of glutathione according to Moran et al. 2000 and Matamoros et al. 2012
- ATP + Glycine + gamma-Glutamylcysteine → ADP + Phosphate + GSH + H+ in the cytosol_0. glutathione synthase (EC 6.3.2.3), encoded by RL_RS01765. Pea bacteroids contain high levels of glutathione according to Moran et al. 2000 and Matamoros et al. 2012; GshB detected in bacteroid proteome
- NADP + 2 GSH ⇌ NADPH + H+ + Oxidized glutathione in the cytosol_0. glutathione reductase (EC 1.8.1.7), encoded by RL_RS13915. Pea bacteroids contain high levels of glutathione according to Moran et al. 2000 and Matamoros et al. 2012; Gor detected in bacteroid proteome

Genes: RL_RS13915, RL_RS01765, RL_RS04470